One subsystem of merlinH99 (sysyboom/iCNG99), a genome-scale metabolic model of an organism or community that the file does not name: 8 reactions and 1 gene.

1. L-Tyrosine + 2-Oxoglutarate <=> 3-(4-Hydroxyphenyl)pyruvate + L-Glutamate, EC 2.6.1.57, 2.6.1.5, 2.6.1.1, 2.6.1.9
   2-Oxoglutarate + L-Tyrosine ⇌ L-Glutamate + 3-(4-Hydroxyphenyl)pyruvate  (system)
   Genes: XP_012047239

2. 4'-O-Desmethylpapaveroxine <=> Narcotoline hemiacetal
   4'-O-Desmethylpapaveroxine ⇌ Narcotoline hemiacetal  (system)

3. (13S,14R)-1,8-Dihydroxy-13-O-acetyl-N-methylcanadine <=> 4'-O-Desmethyl-3-O-acetylpapaveroxine + H+
   (13S,14R)-1,8-Dihydroxy-13-O-acetyl-N-methylcanadine ⇌ H+ + 4'-O-Desmethyl-3-O-acetylpapaveroxine  (system)

4. Papaveroxine <=> Narcotine hemiacetal
   Papaveroxine ⇌ Narcotine hemiacetal  (system)

5. Deacetylisoipecoside <=> Demethylisoalangiside
   Deacetylisoipecoside ⇌ Demethylisoalangiside  (system)

6. Deacetylipecoside <=> Demethylalangiside
   Deacetylipecoside ⇌ Demethylalangiside  (system)

7. 7-O-Acetylsalutaridinol <=> Thebaine + Acetate, EC 4.2.99.24
   7-O-Acetylsalutaridinol ⇌ Acetate + Thebaine  (system)

8. 6-Hydroxyprotopine <=> Dihydrosanguinarine + 2 H2O
   6-Hydroxyprotopine ⇌ 2 H2O + Dihydrosanguinarine  (system)

Subsystem: Isoquinoline alkaloid biosynthesis